One subsystem of P1_A12 (Mvgnu/glyclact), a genome-scale metabolic model of an organism or community that the file does not name: 4 reactions and 6 genes.
The model file names no subsystems; reactions are grouped by the subsystem or pathway that their identifiers have in BiGG, VMH, KEGG or MetaCyc, so a group may be only a fragment of its pathway.

1. CELLBpts_2
   Cellobiose [extracellular space] + 2 H+ [cytosol] + Phosphoenolpyruvate [cytosol] => Cellobiose 6 phosphate C12H21O14P [cytosol] + Pyruvate [cytosol]
   Genes: NNCKHBMJ_03546 or NNCKHBMJ_03691 or NNCKHBMJ_04717

2. GLCADpts
   Alpha D-glucose [extracellular space] + Phosphoenolpyruvate [cytosol] => Alpha-D-glucose 6 phosphate [cytosol] + Pyruvate [cytosol]
   Genes: NNCKHBMJ_04038

3. D-sorbitol transport via PEP:Pyr PTS
   Phosphoenolpyruvate [cytosol] + D-Sorbitol [extracellular space] => Pyruvate [cytosol] + D-Sorbitol 6-phosphate [cytosol]
   Genes: NNCKHBMJ_02093 or NNCKHBMJ_04162

4. UACCpts
   H2O [cytosol] + Phosphoenolpyruvate [cytosol] + UDP-N-acetyl-3-O-(1-carboxyvinyl)-D-glucosamine [extracellular space] => 3 H+ [cytosol] + Phosphate [cytosol] + Pyruvate [cytosol] + UDP-N-acetyl-3-O-(1-carboxyvinyl)-D-glucosamine [cytosol]

Genes: NNCKHBMJ_03546, NNCKHBMJ_03691, NNCKHBMJ_04717, NNCKHBMJ_04038, NNCKHBMJ_02093, NNCKHBMJ_04162

Subsystem: PEP-dependent transporter